Butanoate metabolism in Escherichia coli
Subsystem of Escherichia_coli_str__K-12_substr__MG1655_SEED_model (cdanielmachado/carveme_paper), a genome-scale metabolic model of Escherichia coli. It holds 4 reactions and 6 genes.
The model file names no subsystems; reactions are grouped by the subsystem or pathway that their identifiers have in BiGG, VMH, KEGG or MetaCyc, so a group may be only a fragment of its pathway.

1. Butanoyl-CoA:acetate CoA-transferase (rxn00875_c0), EC 2.8.3.8
   Acetate + Butyryl-CoA <-> Acetyl-CoA + Butyrate  (cytosol_0)
   Genes: (atoD or ydiF) and (atoA or ydiF)

2. Acetoin racemase (rxn02115_c0), EC 5.1.2.4
   ACTN <-> (S)-Acetoin  (cytosol_0)
   Genes: rpe

3. Malate NAD plus oxidoreductase decarboxylating (rxn00160_c0), EC 1.1.1.83
   NAD + D-Malate -> NADH + CO2 + Pyruvate  (cytosol_0)
   Genes: dmlA and dmlA

4. Acetoacetate:CoA ligase (AMP-forming) (rxn00988_c0), EC 6.2.1.16
   ATP + CoA + Acetoacetate -> PPi + AMP + H+ + Acetoacetyl-CoA  (cytosol_0)
   Genes: fadD and unknown gene